One subsystem of The Consensus Genome-Scale Metabolic Model of Yeast (hongzhonglu/digital_cell_course), a genome-scale metabolic model of Saccharomyces cerevisiae S288C: 4 reactions and 5 genes.

1. (R,R)-butanediol dehydrogenase, EC 1.1.1.4
   (R,R)-2,3-butanediol + NAD <=> (R)-acetoin + H+ + NADH  (cytoplasm)
   Genes: BDH1 [YAL060W]

2. acetaldehyde condensation, EC 4.1.1.-, 4.1.1.1, 4.1.1.43, 4.1.1.74
   2 acetaldehyde => (R)-acetoin  (cytoplasm)
   Genes: PDC6 [YGR087C] or PDC1 [YLR044C] or PDC5 [YLR134W]
   Evidence: PMID 12902239

3. Acetoacetate:CoA ligase (AMP-forming), EC 6.2.1.16
   ATP + coenzyme A + acetoacetate => acetoacetyl-CoA + AMP + diphosphate  (cytoplasm)
   Note: added after the Biolog update (PR #149); rhea:16117;acetoacetate_C Source

4. meso-2,3-butanediol dehydrogenase, EC 1.1.1.-
   NAD + meso-2,3-butanediol <=> H+ + NADH + acetoin  (cytoplasm)
   Genes: BDH2 [YAL061W] or BDH1 [YAL060W]
   Note: New rxns from databases curation (PR #304)

Subsystem: Butanoate metabolism